Tryptophan metabolism in Listeria monocytogenes
Subsystem of 1639.993 (emmamglass/PATHGENN), a genome-scale metabolic model of Listeria monocytogenes. It holds 3 reactions and 8 genes.
The model file names no subsystems; reactions are grouped by the subsystem or pathway that their identifiers have in BiGG, VMH, KEGG or MetaCyc, so a group may be only a fragment of its pathway.
The model names genes by KEGG entries, such as lagg:B0E33_10030. These are probably homologs, not this organism's own genes.

1. Indole Acetamide Hydrolase, EC 3.5.1.4
   Indole-3-acetamide + H2O → Indoleacetate + NH3  (cytosol)
   Genes: lagg:B0E33_10030 or vei:Veis_0353 or fbt:D770_25305 or lmo:lmo0849 or lmt:LMRG_02147

2. Hydorogen-peroxide:hydrogen-peroxide oxidoreductase, EC 1.11.1.21, 1.11.1.6
   2 3-Hydroxyanthranilate + 4 O2 → 2 O2- + Cinnavalininate + 2 H2O2 + 2 H+  (cytosol)
   Genes: rsa:RSal33209_0845 or lmt:LMRG_01912

3. Acetyl-CoA:aralkylamine N-acetyltransferase, EC 2.3.1.87
   Serotonin + Acetyl-CoA → N-Acetylserotonin + CoA + H+  (cytosol)
   Genes: daf:Desaf_0496

Genes: lagg:B0E33_10030, vei:Veis_0353, fbt:D770_25305, lmo:lmo0849, lmt:LMRG_02147, rsa:RSal33209_0845, lmt:LMRG_01912, daf:Desaf_0496